One subsystem of Path2Models BMID000000141276, a genome-scale metabolic model of Pyrococcus furiosus (strain ATCC 43587 / DSM 3638 / JCM 8422 / Vc1): 6 reactions and 7 genes.
The model assigns no subsystems; reactions are grouped by the KEGG pathway of their KEGG reaction, so a group may be only a fragment of its pathway. Arrows are two-way because the pipeline did not curate directions.

1. 3,4-dihydroxyphenylethyleneglycol:NAD+ oxidoreductase, EC 1.1.1.1
   3,4-dihydroxyphenylethyleneglycol + NAD(+) <-> H(+) + NADH(2-) + 3,4-dihydroxymandelaldehyde  (intracellular)
   Genes: PF_RS00380 [PF0075] or PF_RS03110 [PF0608]

2. 3,4-Dihydroxy-L-phenylalanine carboxy-lyase, EC 4.1.1.25, 4.1.1.28
   H(+) + L-dopa zwitterion <-> CO(2) + dopamine  (intracellular)
   Genes: mfnA [PF1159]

3. L-tyrosine carboxy-lyase (tyramine-forming), EC 4.1.1.25, 4.1.1.28
   H(+) + L-tyrosine zwitterion <-> CO(2) + tyramine  (intracellular)
   Genes: mfnA [PF1159]

4. L-tyrosine:2-oxoglutarate aminotransferase, EC 2.6.1.1, 2.6.1.5, 2.6.1.57, 2.6.1.9
   2-oxoglutarate + L-tyrosine zwitterion <-> 3-(4-hydroxyphenyl)pyruvate + L-glutamate  (intracellular)
   Genes: PF_RS02675 [PF0522] or PF_RS08595 [PF1702] or PF_RS01485 [PF0293] or hisC [PF1665]

5. L-Tyrosine:oxygen oxidoreductase (deaminating), EC 1.4.3.2
   H(+) + H2O + dioxygen + L-tyrosine zwitterion <-> H(+) + NH4(+) + 3-(4-hydroxyphenyl)pyruvate + hydrogen peroxide  (intracellular)
   Genes: PF_RS01485 [PF0293] or PF_RS02675 [PF0522] or hisC [PF1665] or PF_RS08595 [PF1702]

6. L-tyrosine:pyruvate aminotransferase, EC 2.6.1.58
   pyruvate + L-tyrosine zwitterion <-> 3-(4-hydroxyphenyl)pyruvate + L-alanine zwitterion  (intracellular)
   Genes: PF_RS01485 [PF0293] or PF_RS02675 [PF0522] or hisC [PF1665] or PF_RS08595 [PF1702]

Genes: PF_RS00380, PF_RS03110, mfnA, PF_RS02675, PF_RS08595, PF_RS01485, hisC

Subsystem: Tyrosine metabolism